One subsystem of filtered-Reactions.tbl (DriesClose/Validation-PaRMMoSaHN), a genome-scale metabolic model of an organism or community that the file does not name: 3 reactions and 1 gene.

reaction | equation | compartment | EC | gene rule | PMID
UDP-N-acetyl-D-glucosamine 2-epimerase | H2O + UDP-N-acetylglucosamine → UDP + N-Acetyl-D-mannosamine | cytosol | 5.1.3.14 | HFBJIN_02330 | -
UDP-N-acetyl-D-glucosamine 2-epimerase | UDP-N-acetylglucosamine ⇌ UDP-N-acetyl-D-mannosamine | cytosol | 5.1.3.14 | HFBJIN_02330 | -
N-acetyl-D-mannosamine N-acetylmannosaminohydrolase | H2O + UDP-N-acetyl-D-mannosamine → UDP + N-Acetyl-D-mannosamine | cytosol | 5.1.3.14 | HFBJIN_02330 | -

Subsystem: Escherichia coli serotype O:1B/Salmonella enterica serotype O:42 O antigen biosynthesis